A KEGG organism pathway
Organism: Chlamydia trachomatis L2/434/Bu (Prokaryotes > Bacteria > Chlamydiota > Chlamydia)
Derived from the reference map by orthology, which does not show that the pathway is active here.

[Reactions]
5'-Methylthioadenosine => S-Methyl-5-thio-D-ribose 1-phosphate. 5'-Methylthioadenosine + Orthophosphate <=> Adenine + S-Methyl-5-thio-D-ribose 1-phosphate (R01402, EC 2.4.2.28). Catalysed by purine-nucleoside/S-methyl-5'-thioadenosine phosphorylase / adenosine deaminase: CTL0312.
L-Aspartate => 4-Phospho-L-aspartate. ATP + L-Aspartate <=> ADP + 4-Phospho-L-aspartate (R00480, EC 2.7.2.4). Catalysed by aspartate kinase: lysC (CTL0616).
4-Phospho-L-aspartate => L-Aspartate 4-semialdehyde. L-Aspartate 4-semialdehyde + Orthophosphate + NADP+ <=> 4-Phospho-L-aspartate + NADPH + H+ (R02291, EC 1.2.1.11). Catalysed by aspartate-semialdehyde dehydrogenase: asd (CTL0617).
3-Sulfino-L-alanine => 3-Sulfinylpyruvate. 3-Sulfino-L-alanine + 2-Oxoglutarate <=> 3-Sulfinylpyruvate + L-Glutamate (R02619, EC 2.6.1.1). Catalysed by aspartate aminotransferase: aspC (CTL0005).
L-Cysteine <=> Mercaptopyruvate. L-Cysteine + 2-Oxoglutarate <=> Mercaptopyruvate + Glutamate (R00896, EC 2.6.1.1). Catalysed by aspartate aminotransferase: aspC.
L-Cysteate <=> 3-Sulfopyruvate. L-Cysteate + 2-Oxoglutarate <=> 3-Sulfopyruvate + L-Glutamate (R02433, EC 2.6.1.1). Catalysed by aspartate aminotransferase: aspC.
(2R)-3-Sulfolactate <=> 3-Sulfopyruvate. (2R)-3-Sulfolactate + NAD+ <=> 3-Sulfopyruvate + NADH + H+ (R07136, EC 1.1.1.37). Catalysed by malate dehydrogenase: mdhC (CTL0630).

Name of this pathway: Cysteine and methionine metabolism - Chlamydia trachomatis L2/434/Bu
KEGG pathway ctb00270
Class: Metabolism > Amino acid metabolism
